Tyrosine metabolism in Escherichia coli 2726950
Subsystem of AGORA2 Escherichia coli 2726950, a genome-scale metabolic model of Escherichia coli 2726950, version 2.01. It holds 9 reactions and 16 genes.

- 3,4-Dihydroxymandelaldehyde + H+ + NADH <-> 3,4-Dihydroxyphenylethyleneglycol + NAD+ in the cytosol. 3, 4-Dihydroxyphenylethyleneglycol:NAD+ Oxidoreductase (EC 1.1.1.1), encoded by EC2726950_RS08260 or WP_000741518.1 or WP_001058802.1 or EC2726950_RS24820 or EC2726950_RS03320 or EC2726950_RS21255 or EC2726950_RS09335.
- L-Arogenate + NAD+ <-> CO2 + NADH + L-tyrosine in the cytosol. Arogenate dehydrogenase (NAD+) (EC 1.3.1.43), encoded by 1116123.3.3070_10_23.peg.
- S-Adenosyl-L-methionine + NADPH + L-tyrosine <-> 5-Deoxyadenosine + H+ + Iminoglycine + L-methionine + NADP+ + p-Cresol in the cytosol. 2-iminoacetate synthase, encoded by 1116123.3.4572.peg.
- 2-Oxoglutarate + L-tyrosine <-> 3-(4-hydroxyphenyl)pyruvate + L-glutamate in the cytosol. Tyrosine Transaminase (EC 2.6.1.1, 2.6.1.5, 2.6.1.57, 2.6.1.9), encoded by 1116123.3.1242_21.peg or 1116123.3.2491_20.peg or 1116123.3.4642_16.peg.
- 3-(4-hydroxyphenyl)pyruvate + O2 -> CO2 + homogentisate in the cytosol. 4-Hydroxyphenylpyruvate:Oxygen Oxidoreductase (EC 1.13.11.27), encoded by EC2726950_RS24540 or EC2726950_RS24540.
- 2 3-(4-hydroxyphenyl)pyruvate + O2 -> 2 4-hydroxyphenylacetate + 2 CO2 in the cytosol. 4-Hydroxyphenylpyruvate:oxygen oxidoreductase (decarboxylating), encoded by WP_001737022.1.
- Maleylpyruvate <-> 3-Fumarylpyruvate in the cytosol. 3-Maleylpyruvate cis-trans-isomerase, encoded by WP_000861334.1.
- NAD+ + Prephenate -> 3-(4-hydroxyphenyl)pyruvate + CO2 + NADH in the cytosol. prephenate dehydrogenase (EC 1.3.1.12), encoded by 1116123.3.3070_10_23.peg.
- NADP+ + Prephenate -> 3-(4-hydroxyphenyl)pyruvate + CO2 + NADPH in the cytosol. PrephenateNADP+ oxidoreductase(decarboxylating) (EC 1.3.1.13), encoded by EC2726950_RS15775.